One subsystem of Clostridium bolteae ATCC BAA-613 (cgj-tang/MAMBO_MCMC_run), a genome-scale metabolic model of Enterocloster bolteae: 4 reactions and 4 genes.
The model file names no subsystems; reactions are grouped by the subsystem or pathway that their identifiers have in BiGG, VMH, KEGG or MetaCyc, so a group may be only a fragment of its pathway.

- Adenosyl cobinamide + GTP → Adenosyl cobinamide phosphate + GDP + proton in the cytosol. Adenosyl cobinamide kinase (GTP) (EC 2.7.1.156), encoded by 0000000.0.peg.1329.
- 2 Cob(I)alamin + proton + Nicotinamide adenine dinucleotide ⇌ 2 Cob(II)alamin + Nicotinamide adenine dinucleotide - reduced in the cytosol. NADH cobIIalamin oxidoreductase (EC 1.16.1.4), encoded by 0000000.0.peg.6025.
- Co2+ + sirohydrochlorin → cobalt-precorrin 2 + proton in the cytosol. sirohydrochlorin cobaltochelatase, irreversible (EC 4.99.1.3), encoded by 0000000.0.peg.4295.
- proton + L-Threonine O-3-phosphate → D-1-Aminopropan-2-ol O-phosphate + carbon dioxide in the cytosol. threonine-phosphate decarboxylase (EC 4.1.1.81), encoded by 0000000.0.peg.1325.

Subsystem: Vitamin B12 metabolism